AGORA2 Salmonella enterica subsp enterica serovar Typhimurium str ST1660 06: Glutamate metabolism
Organism: Salmonella enterica subsp enterica serovar Typhimurium str ST1660 06
12 reactions and 17 genes.

1. D-Glutamate hydro-lyase (cyclizing) (GLUHL)
   D-Glutamate ⇌ 5-Oxo-D-proline + H2O  (cytosol)
   Genes: AX02_RS18255

2. glutamate racemase (GLUR), EC 5.1.1.3
   D-Glutamate ⇌ L-glutamate  (cytosol)
   Genes: 1141101.3.4226.peg
   MetaNetX MNXR31606

3. L-Alanine Transaminase (ALATA_L), EC 2.6.1.2
   2-Oxoglutarate + L-alanine ⇌ L-glutamate + Pyruvate  (cytosol)
   Genes: 1141101.3.2253.peg
   Rhea 19456; KEGG R00258; MetaNetX MNXR95698

4. ATP:L-glutamate 1-phosphotransferase (G1PT)
   ATP + L-glutamate + H+ ⇌ ADP + L-Glutamyl 1-phosphate  (cytosol)
   Genes: AX02_RS20435 or WP_000111274.1

5. Glutamine Synthetase (GLNS), EC 6.3.1.2
   ATP + L-glutamate + Ammonium → ADP + L-glutamine + H+ + phosphate  (cytosol)
   Genes: 1141101.3.4085_18.peg
   Rhea 16172; KEGG R00253; MetaNetX MNXR100024

6. glutaminase (GLUN), EC 1.4.1.13, 1.4.7.1, 3.5.1.2, 3.5.1.38, 4.3.3.6, 6.3.4.2, 6.3.5.2, 6.3.5.4, 6.3.5.5
   L-glutamine + H2O → L-glutamate + Ammonium  (cytosol)
   Genes: 1141101.3.1359.peg
   Rhea 15892; KEGG R00256; MetaNetX MNXR100030

7. Glutamate Decarboxylase (GLUDC), EC 4.1.1.15
   L-glutamate + H+ → 4-Aminobutanoate + CO2  (cytosol)
   Genes: WP_001278579.1 or WP_000978690.1
   Rhea 17788; KEGG R00261; MetaNetX MNXR95942

8. 4-aminobutyrate transaminase (ABTA), EC 2.6.1.19
   4-Aminobutanoate + 2-Oxoglutarate → L-glutamate + Succinic semialdehyde  (cytosol)
   Genes: AX02_RS18905

9. L-Glutamate:NADP+ oxidoreductase (transaminating) (GLUOX), EC 1.4.1.13
   2 L-glutamate + NADP+ ⇌ 2-Oxoglutarate + L-glutamine + H+ + NADPH  (cytosol)
   Genes: (AX02_RS21855 or AX02_RS17225 or AX02_RS18310) and AX02_RS21850
   MetaNetX MNXR31609

10. glutamate synthase (NADH2) (GLUSx), EC 1.4.1.13
   2-Oxoglutarate + L-glutamine + H+ + NADH → 2 L-glutamate + NAD+  (cytosol)
   Genes: 1141101.3.3330_1.peg or 1141101.3.3331_2.peg
   MetaNetX MNXR31608

11. 1-pyrroline-5-carboxylate dehydrogenase (P5CD), EC 1.5.1.12
   1-Pyrroline-5-carboxylate + 2 H2O + NAD+ → L-glutamate + H+ + NADH  (cytosol)
   Genes: AX02_RS09585
   MetaNetX MNXR69619

12. 1-pyrroline-5-carboxylate dehydrogenase (PUTA3), EC 1.5.1.12
   L-Glutamate 5-semialdehyde + H2O + NAD+ → L-glutamate + 2 H+ + NADH  (cytosol)
   Genes: AX02_RS09585
   MetaNetX MNXR32297